Pathway: Methane metabolism - Enterobacteriaceae bacterium FGI 57
KEGG pathway ebf00680
Organism: Enterobacteriaceae bacterium FGI 57 (Prokaryotes > Bacteria > Enterobacteria > unclassified Enterobacteriaceae)
Projected from a reference pathway through KEGG orthologs, so not all of it need apply to this organism.
Class: Metabolism > Energy metabolism

Serine biosynthesis, glycerate-3P => serine (module M00020, complete in this genome):
Step 1: 3-Phospho-D-glycerate => 3-Phosphonooxypyruvate. 3-Phospho-D-glycerate + NAD+ <=> 3-Phosphonooxypyruvate + NADH + H+ (R01513, EC 1.1.1.95). Catalysed by D-3-phosphoglycerate dehydrogenase / 2-oxoglutarate reductase: D782_0797.
Step 2: 3-Phosphonooxypyruvate => O-Phospho-L-serine. O-Phospho-L-serine + 2-Oxoglutarate <=> 3-Phosphonooxypyruvate + L-Glutamate (R04173, EC 2.6.1.52). Catalysed by phosphoserine aminotransferase: D782_2904.
Step 3: O-Phospho-L-serine => L-Serine. O-Phospho-L-serine + H2O <=> L-Serine + Orthophosphate (R00582, EC 3.1.3.3). Catalysed by phosphoserine phosphatase: D782_3877.

Formaldehyde assimilation, ribulose monophosphate pathway (module M00345, partly present):
Step 1: D-Ribulose 5-phosphate + Formaldehyde => D-arabino-Hex-3-ulose 6-phosphate. Reaction R05338. No gene is listed for this step.
Step 2: D-arabino-Hex-3-ulose 6-phosphate <=> D-Fructose 6-phosphate (R05339, EC 5.3.1.27). Catalysed by 6-phospho-3-hexuloisomerase: D782_2346, D782_3531.
Step 3: D-Fructose 6-phosphate => D-Fructose 1,6-bisphosphate. ATP + D-Fructose 6-phosphate <=> ADP + D-Fructose 1,6-bisphosphate (R00756, EC 2.7.1.11). Catalysed by 6-phosphofructokinase 1: D782_4434; 6-phosphofructokinase 2: D782_1934.
Step 4: D-Fructose 1,6-bisphosphate <=> D-Glyceraldehyde 3-phosphate. D-Fructose 1,6-bisphosphate <=> Glycerone phosphate + D-Glyceraldehyde 3-phosphate (R01068, EC 4.1.2.13). Catalysed by fructose-bisphosphate aldolase, class II: D782_0785; fructose-bisphosphate aldolase, class I: D782_1538.

Further reactions:
  Glycine => L-Serine. 5,10-Methylenetetrahydrofolate + Glycine + H2O <=> Tetrahydrofolate + L-Serine (R00945, EC 2.1.2.1). Catalysed by glycine hydroxymethyltransferase: D782_1125.
  2-Phospho-D-glycerate <=> Phosphoenolpyruvate. 2-Phospho-D-glycerate <=> Phosphoenolpyruvate + H2O (R00658, EC 4.2.1.11). Catalysed by enolase 1/2/3: D782_0935.
  Phosphoenolpyruvate => Oxaloacetate. Orthophosphate + Oxaloacetate <=> H2O + Phosphoenolpyruvate + CO2 (R00345, EC 4.1.1.31). Catalysed by phosphoenolpyruvate carboxylase: D782_4406.
  Oxaloacetate => (S)-Malate. (S)-Malate + NAD+ <=> Oxaloacetate + NADH + H+ (R00342, EC 1.1.1.37). Catalysed by malate dehydrogenase: D782_0465.
  Acetate <=> Acetyl phosphate. ATP + Acetate <=> ADP + Acetyl phosphate (R00315, EC 2.7.2.1). Catalysed by acetate kinase: D782_1375.
  Acetyl phosphate <=> Acetyl-CoA. Acetyl-CoA + Orthophosphate <=> CoA + Acetyl phosphate (R00230, EC 2.3.1.8). Catalysed by phosphate acetyltransferase: D782_1374.
  Acetate <=> Acetyl-CoA. ATP + Acetate + CoA <=> AMP + Diphosphate + Acetyl-CoA (R00235, EC 6.2.1.1). Catalysed by acetyl-CoA synthetase: D782_4186.
  (2R)-3-Sulfolactate => 3-Sulfopyruvate. (2R)-3-Sulfolactate + NAD+ <=> 3-Sulfopyruvate + NADH + H+ (R07136, EC 1.1.1.37). Catalysed by malate dehydrogenase: D782_0465.
  D-Fructose 1,6-bisphosphate => D-Fructose 6-phosphate. D-Fructose 1,6-bisphosphate + H2O <=> D-Fructose 6-phosphate + Orthophosphate (R00762, EC 3.1.3.11). Catalysed by fructose-1,6-bisphosphatase II: D782_0072; fructose-1,6-bisphosphatase I: D782_4032.
  L-Serine => 5,10-Methylenetetrahydromethanopterin. L-Serine + 5,6,7,8-Tetrahydromethanopterin <=> 5,10-Methylenetetrahydromethanopterin + Glycine + H2O (R09099, EC 2.1.2.1). Catalysed by glycine hydroxymethyltransferase: D782_1125.
  2-Phospho-D-glycerate <=> 3-Phospho-D-glycerate (R01518, EC 5.4.2.11, 5.4.2.12). Catalysed by 2,3-bisphosphoglycerate-dependent phosphoglycerate mutase: D782_3094; 2,3-bisphosphoglycerate-independent phosphoglycerate mutase: D782_0111; 2,3-bisphosphoglycerate-dependent phosphoglycerate mutase: D782_3870.
  Formate => CO2. Formate + NAD+ <=> H+ + CO2 + NADH (R00519, EC 1.17.1.9). Catalysed by formate dehydrogenase major subunit: D782_4465, D782_4466; formate dehydrogenase iron-sulfur subunit: D782_4467; formate dehydrogenase subunit gamma: D782_4468.
  CO2 => Formate. CO2 + Hydrogen <=> Formate (R12754, EC 1.17.98.5). Catalysed by formate dehydrogenase (hydrogenase) / hydrogen-dependent carbon dioxide reductase: D782_0987, D782_4183, D782_4184.
  Pyruvate => Phosphoenolpyruvate. ATP + Pyruvate + H2O <=> AMP + Phosphoenolpyruvate + Orthophosphate (R00199, EC 2.7.9.2). Catalysed by pyruvate, water dikinase: D782_1955.
  S-(Hydroxymethyl)glutathione => S-Formylglutathione. S-(Hydroxymethyl)glutathione + NAD+ <=> S-Formylglutathione + NADH + H+ (R06983, EC 1.1.1.284). Catalysed by S-(hydroxymethyl)glutathione dehydrogenase / alcohol dehydrogenase: D782_2308.
  S-Formylglutathione => Formate. S-Formylglutathione + H2O <=> Formate + Glutathione (R00527, EC 3.1.2.12). Catalysed by S-formylglutathione hydrolase: D782_1466.

Modules complete in this genome:
  Serine biosynthesis, glycerate-3P => serine (M00020)
